One subsystem of The Consensus Genome-Scale Metabolic Model of Yeast (nsdeshmukh306-ai/cncm-i745-digital-twin), a genome-scale metabolic model of Saccharomyces cerevisiae S288C: 14 reactions and 1 gene.

1. H2O transport, cytoplasm-vacuolar membrane
   H2O [cytoplasm] <-> H2O [vacuolar membrane]
   MetaNetX MNXR98641

2. phosphate transport, cytoplasm-vacuolar membrane
   phosphate [cytoplasm] <-> phosphate [vacuolar membrane]
   Genes: PHO91
   MetaNetX MNXR102871

3. H+ transport, cytoplasm-vacuolar membrane
   H+ [cytoplasm] <-> H+ [vacuolar membrane]
   MetaNetX MNXR100765

4. ATP transport, cytoplasm-vacuolar membrane
   ATP [cytoplasm] <-> ATP [vacuolar membrane]
   MetaNetX MNXR96140

5. ADP transport, cytoplasm-vacuolar membrane
   ADP [cytoplasm] <-> ADP [vacuolar membrane]
   MetaNetX MNXR95484

6. carbon dioxide transport, cytoplasm-vacuolar membrane
   CO2 [cytoplasm] <-> CO2 [vacuolar membrane]
   MetaNetX MNXR96810

7. 1-phosphatidyl-1D-myo-inositol 3,5-bisphosphate (1-16:0, 2-16:1) transport, vacuolar membrane-cytoplasm
   1-phosphatidyl-1D-myo-inositol 3,5-bisphosphate (1-16:0, 2-16:1) [vacuolar membrane] <-> 1-phosphatidyl-1D-myo-inositol 3,5-bisphosphate (1-16:0, 2-16:1) [cytoplasm]

8. 1-phosphatidyl-1D-myo-inositol 3,5-bisphosphate (1-16:1, 2-16:1) transport, vacuolar membrane-cytoplasm
   1-phosphatidyl-1D-myo-inositol 3,5-bisphosphate (1-16:1, 2-16:1) [vacuolar membrane] <-> 1-phosphatidyl-1D-myo-inositol 3,5-bisphosphate (1-16:1, 2-16:1) [cytoplasm]

9. 1-phosphatidyl-1D-myo-inositol 3,5-bisphosphate (1-18:0, 2-16:1) transport, vacuolar membrane-cytoplasm
   1-phosphatidyl-1D-myo-inositol 3,5-bisphosphate (1-18:0, 2-16:1) [vacuolar membrane] <-> 1-phosphatidyl-1D-myo-inositol 3,5-bisphosphate (1-18:0, 2-16:1) [cytoplasm]

10. 1-phosphatidyl-1D-myo-inositol 3,5-bisphosphate (1-18:1, 2-16:1) transport, vacuolar membrane-cytoplasm
   1-phosphatidyl-1D-myo-inositol 3,5-bisphosphate (1-18:1, 2-16:1) [vacuolar membrane] <-> 1-phosphatidyl-1D-myo-inositol 3,5-bisphosphate (1-18:1, 2-16:1) [cytoplasm]

11. 1-phosphatidyl-1D-myo-inositol 3,5-bisphosphate (1-16:0, 2-18:1) transport, vacuolar membrane-cytoplasm
   1-phosphatidyl-1D-myo-inositol 3,5-bisphosphate (1-16:0, 2-18:1) [vacuolar membrane] <-> 1-phosphatidyl-1D-myo-inositol 3,5-bisphosphate (1-16:0, 2-18:1) [cytoplasm]

12. 1-phosphatidyl-1D-myo-inositol 3,5-bisphosphate (1-16:1, 2-18:1) transport, vacuolar membrane-cytoplasm
   1-phosphatidyl-1D-myo-inositol 3,5-bisphosphate (1-16:1, 2-18:1) [vacuolar membrane] <-> 1-phosphatidyl-1D-myo-inositol 3,5-bisphosphate (1-16:1, 2-18:1) [cytoplasm]

13. 1-phosphatidyl-1D-myo-inositol 3,5-bisphosphate (1-18:0, 2-18:1) transport, vacuolar membrane-cytoplasm
   1-phosphatidyl-1D-myo-inositol 3,5-bisphosphate (1-18:0, 2-18:1) [vacuolar membrane] <-> 1-phosphatidyl-1D-myo-inositol 3,5-bisphosphate (1-18:0, 2-18:1) [cytoplasm]

14. 1-phosphatidyl-1D-myo-inositol 3,5-bisphosphate (1-18:1, 2-18:1) transport, vacuolar membrane-cytoplasm
   1-phosphatidyl-1D-myo-inositol 3,5-bisphosphate (1-18:1, 2-18:1) [vacuolar membrane] <-> 1-phosphatidyl-1D-myo-inositol 3,5-bisphosphate (1-18:1, 2-18:1) [cytoplasm]

Subsystem: Transport [c, vm]